One subsystem of Mycoplasma_SEED_model (Waschina/gapseqEval), a genome-scale metabolic model of an organism or community that the file does not name: 6 reactions and 6 genes.
The model file names no subsystems; reactions are grouped by the subsystem or pathway that their identifiers have in BiGG, VMH, KEGG or MetaCyc, so a group may be only a fragment of its pathway.

1. UDP 4 deoxy 4 formamido L arabinose undecaprenyl phosphate 4 deoxy 4 formamido L arabinosyltransferase, EC 2.4.2.-, 2.7.8.30
   H+ + Undecaprenylphosphate + UDP-L-Ara4FN <=> UDP + Undecaprenyl phosphate alpha-L-Ara4FN  (cytosol_0)
   Genes: 6666666.524363.peg.82 or 6666666.524363.peg.80 or 6666666.524363.peg.81 or 6666666.524363.peg.83

2. UDP-N-acetyl-D-glucosamine 4-epimerase, EC 5.1.3.2, 5.1.3.7
   UDP-N-acetylglucosamine <=> UDP-N-acetyl-D-galactosamine  (cytosol_0)
   Genes: 6666666.524363.peg.270

3. ATP:D-galacturonate 1-phosphotransferase, EC 2.7.1.44
   ATP + D-Galacturonate <=> ADP + H+ + D-Galacturonate 1-phosphate  (cytosol_0)
   Genes: 6666666.524363.peg.895

4. ATP:N-acetyl-D-glucosamine 6-phosphotransferase, EC 2.7.1.59
   ADP + H+ + N-Acetyl-D-glucosamine 6-phosphate => ATP + N-Acetyl-D-glucosamine  (cytosol_0)
   Genes: unknown gene

5. Phosphoenolpyruvate UDP N acetyl D glucosamine 1 carboxyvinyl transferase, EC 2.5.1.7
   UDP-N-acetylglucosamine + Phosphoenolpyruvate => UDP-N-acetylglucosamine enolpyruvate + Phosphate  (cytosol_0)
   Genes: unknown gene

6. UDP-N-acetylmuramate:NADP+ oxidoreductase, EC 1.1.1.158, 1.3.1.98
   UDP-N-acetylglucosamine enolpyruvate + H+ + NADPH => NADP + UDP-MurNAc  (cytosol_0)
   Genes: unknown gene

Genes: 6666666.524363.peg.82, 6666666.524363.peg.80, 6666666.524363.peg.81, 6666666.524363.peg.83, 6666666.524363.peg.270, 6666666.524363.peg.895

Subsystem: Amino sugar and nucleotide sugar metabolism